A KEGG organism pathway
Organism: Microbulbifer sp. CNSA002 (Prokaryotes > Bacteria > other Gammaproteobacteria > Microbulbifer)
The steps and any description are KEGG's general ones. This genome's genes are matched to them by orthology.
Only part of this genome's gene assignments is listed here.

Reaction sequence 1:
Step 1: Acetyl-CoA + Oxaloacetate <=> Citrate. Citrate + CoA <=> Acetyl-CoA + H2O + Oxaloacetate (R00351, EC 2.3.3.1, 2.3.3.5). Catalysed by citrate synthase: gltA (ACG1BZ_17800); 2-methylcitrate synthase: prpC (ACG1BZ_10800).
Step 2: Citrate <=> cis-Aconitate. Citrate <=> cis-Aconitate + H2O (R01325, EC 4.2.1.3). Catalysed by aconitate hydratase 2 / 2-methylisocitrate dehydratase: acnB (ACG1BZ_15170); aconitate hydratase A / 2-methylisocitrate dehydratase: ACG1BZ_05170.
Step 3: cis-Aconitate <=> Isocitrate. Isocitrate <=> cis-Aconitate + H2O (R01900, EC 4.2.1.3). Catalysed by aconitate hydratase 2 / 2-methylisocitrate dehydratase: acnB; aconitate hydratase A / 2-methylisocitrate dehydratase: ACG1BZ_05170.
Step 4: Isocitrate => Glyoxylate. Isocitrate <=> Succinate + Glyoxylate (R00479, EC 4.1.3.1). Catalysed by isocitrate/methylisocitrate lyase: ACG1BZ_13420.
Step 5: Acetyl-CoA + Glyoxylate <=> (S)-Malate. (S)-Malate + CoA <=> Acetyl-CoA + H2O + Glyoxylate (R00472, EC 2.3.3.9). Catalysed by malate synthase: ACG1BZ_13410.
Step 6: (S)-Malate <=> Oxaloacetate. (S)-Malate + NAD+ <=> Oxaloacetate + NADH + H+ (R00342, EC 1.1.1.37). Catalysed by malate dehydrogenase: ACG1BZ_13545.

Further reactions:
  Acetyl-CoA => Acetoacetyl-CoA. 2 Acetyl-CoA <=> CoA + Acetoacetyl-CoA (R00238, EC 2.3.1.9). Catalysed by acetyl-CoA C-acetyltransferase: ACG1BZ_18035, ACG1BZ_21510.
  2-Phosphoglycolate => Glycolate. 2-Phosphoglycolate + H2O <=> Glycolate + Orthophosphate (R01334, EC 3.1.3.18). Catalysed by phosphoglycolate phosphatase: ACG1BZ_13625.
  Hydrogen peroxide => Oxygen. 2 Hydrogen peroxide <=> Oxygen + 2 H2O (R00009, EC 1.11.1.6). Catalysed by catalase: ACG1BZ_00145, ACG1BZ_01740.
  Glycine => L-Serine. 5,10-Methylenetetrahydrofolate + Glycine + H2O <=> Tetrahydrofolate + L-Serine (R00945, EC 2.1.2.1). Catalysed by glycine hydroxymethyltransferase: glyA (ACG1BZ_20230).
  Hydroxypyruvate => D-Glycerate. D-Glycerate + NAD+ <=> Hydroxypyruvate + NADH + H+ (R01388, EC 1.1.1.29). Catalysed by glycerate dehydrogenase: ACG1BZ_03435.
  D-Glycerate => 3-Phospho-D-glycerate. ATP + D-Glycerate <=> ADP + 3-Phospho-D-glycerate (R01514, EC 2.7.1.31). Catalysed by D-glycerate 3-kinase: ACG1BZ_03225.
  Glycine => Ammonia. Glycine + Tetrahydrofolate + NAD+ <=> 5,10-Methylenetetrahydrofolate + Ammonia + CO2 + NADH + H+ (R01221, EC 1.4.1.27). Catalysed by glycine cleavage system P protein (glycine dehydrogenase): gcvP (ACG1BZ_04365); dihydrolipoyl dehydrogenase: lpdA (ACG1BZ_17765); glycine cleavage system T protein (aminomethyltransferase): gcvT (ACG1BZ_21415); glycine cleavage system H protein: gcvH (ACG1BZ_21410).
  D-erythro-3-Hydroxyaspartate => Iminoaspartate. D-erythro-3-Hydroxyaspartate <=> Iminoaspartate + H2O (R13464, EC 4.2.1.184). Catalysed by (3S)-3-hydroxy-D-aspartate dehydratase: ACG1BZ_05385.
  Glycolate <=> Glyoxylate. Glycolate + NAD+ <=> Glyoxylate + NADH + H+ (R00717, EC 1.1.1.29). Catalysed by glycerate dehydrogenase: ACG1BZ_03435.
  L-Glutamate => L-Glutamine. ATP + L-Glutamate + Ammonia <=> ADP + Orthophosphate + L-Glutamine (R00253, EC 6.3.1.2). Catalysed by glutamine synthetase: ACG1BZ_13505, ACG1BZ_16015, ACG1BZ_18880, glnA (ACG1BZ_22110).
  Acetate => Acetyl-CoA. ATP + Acetate + CoA <=> AMP + Diphosphate + Acetyl-CoA (R00235, EC 6.2.1.1). Catalysed by acetyl-CoA synthetase: acs (ACG1BZ_01720).
  4-Hydroxy-2-oxoglutarate <=> Pyruvate + Glyoxylate (R00470, EC 4.1.3.42). Catalysed by 2-dehydro-3-deoxyphosphogluconate aldolase / (4S)-4-hydroxy-2-oxoglutarate aldolase: eda (ACG1BZ_18460).
  N-Formylderivatives => Formate. 10-Formyltetrahydrofolate + H2O <=> Formate + Tetrahydrofolate (R00944, EC 3.5.1.10). Catalysed by formyltetrahydrofolate deformylase: purU (ACG1BZ_04330).

The pathway described above: Glyoxylate and dicarboxylate metabolism - Microbulbifer sp. CNSA002
KEGG pathway mcns00630
Class: Metabolism > Carbohydrate metabolism

Modules complete in this genome:
  Glyoxylate cycle (M00012)
  Glycine cleavage system (M00621)
